1280940.3 (emmamglass/Bacterial_Pathogens_GENRE_Database): Purine metabolism
Organism: Mycoplasmoides pneumoniae M2592
49 reactions and 33 genes.
The model file names no subsystems; reactions are grouped by the subsystem or pathway that their identifiers have in BiGG, VMH, KEGG or MetaCyc, so a group may be only a fragment of its pathway.
The model names genes by KEGG entries, such as mpm:MPNA1850. These are probably homologs, not this organism's own genes.

reaction | equation | compartment | EC | gene rule | PMID
rxn27685_c: Adenylokinase | AMP + ATP + H+ ⇌ 2 ADP | cytosol | 2.7.4.3 | mpm:MPNA1850 | -
rxn19339_c: 2',3'-Cyclic GMP 3'-nucleotidohydrolase | 2',3'-Cyclic GMP + H2O ⇌ Gp + H+ | cytosol | 3.1.4.16 | upr:UP3_c0081 | -
rxn17765_c: 3'-nucleotidase (GMP) | H2O + Gp → Guanosine + Phosphate | cytosol | 3.1.3.6 | upr:UP3_c0081 | -
rxn30908_c: 5'-AMP nucleotidase | GMP + H2O ⇌ Phosphate + Guanosine | cytosol | 3.1.3.5 | upr:UP3_c0081 | -
rxn19338_c: 2',3'-Cyclic AMP 3'-nucleotidohydrolase | 2',3'-Cyclic AMP + H2O ⇌ 3'-AMP + H+ | cytosol | 3.1.4.16 | upr:UP3_c0081 | -
rxn17763_c: 3'-Adenosine monophosphate phosphohydrolase | H2O + 3'-AMP → Phosphate + Adenosine | cytosol | 3.1.3.6 | upr:UP3_c0081 | -
rxn38020_c: ADENOSINE-KINASE-RXN | ATP + Adenosine → ADP + AMP + H+ | cytosol | 2.7.1.20, 2.7.1.74 | mpm:MPNA3860 | -
rxn30188_c: Purine Nucleoside Phosphorylase | Phosphate + Adenosine ⇌ Adenine + Ribose 1-phosphate | cytosol | 2.4.2.1 | mpm:MPNA0620 | -
rxn38024_c: ADENPRIBOSYLTRAN-RXN | Adenine + PRPP → PPi + AMP + H+ | cytosol | 2.4.2.7, 2.4.2.8 | mpm:MPNA6720 or mpn:MPN395 or syf:Synpcc7942_2454 | -
rxn01859_c: Deoxyadenosine:orthophosphate ribosyltransferase | Adenine + deoxyribose-1-phosphate → Phosphate + Deoxyadenosine | cytosol | 2.4.2.1 | mpm:MPNA0620 | -
rxn01508_c: ATP:deoxyadenosine 5'-phosphotransferase | ATP + Deoxyadenosine ⇌ ADP + H+ + dAMP | cytosol | 2.7.1.76 | mpm:MPNA3860 | -
rxn32473_c: Atp:Damp Phosphotransferase | dAMP + ATP + H+ ⇌ dADP + ADP | cytosol | 2.7.4.11, 2.7.4.3 | mpm:MPNA1850 | -
rxn35439_c: dATP:pyruvate 2-O-phosphotransferase | Phosphoenolpyruvate + H+ + dADP ⇌ Pyruvate + dATP | cytosol | 2.7.1.40 | mpn:MPN303 | -
rxn35442_c: GTP:pyruvate 2-O-phosphotransferase | GDP + Phosphoenolpyruvate + H+ ⇌ Pyruvate + GTP | cytosol | 2.7.1.40 | mpn:MPN303 | -
rxn35430_c: dATP:pyruvate O2-phosphotransferase | dGDP + Phosphoenolpyruvate + H+ ⇌ Pyruvate + dGTP | cytosol | 2.7.1.40 | mpn:MPN303 | -
rxn30428_c: 2'-Deoxyadenosine 5'-diphosphate:oxidized-thioredoxin | ADP + trdrd ⇌ H2O + dADP + trdox | cytosol | 1.17.4.1 | pzi:CWO85_01355 or mpn:MPN322 or mpn:MPN324 | -
rxn30429_c: 2'-Deoxyguanosine 5'-diphosphate:oxidized-thioredoxin | GDP + trdrd ⇌ H2O + dGDP + trdox | cytosol | 1.17.4.1 | pzi:CWO85_01355 or mpn:MPN322 or mpn:MPN324 | -
rxn32939_c: Dgmp Phosphotransferase | ATP + H+ + dGMP ⇌ ADP + dGDP | cytosol | 2.7.4.12, 2.7.4.8 | mpj:MPNE_0278 | -
rxn33474_c: 2'-Deoxyadenosine 5'-monophosphate phosphohydrolase | H2O + dAMP → Deoxyadenosine + Phosphate | cytosol | 3.1.3.5 | upr:UP3_c0081 | -
rxn00926_c: Adenine aminohydrolase | H2O + H+ + Adenine ⇌ NH3 + HYXN | cytosol | 3.5.4.2 | - | -
rxn32969_c: Hypoxanthine Phosphoribosyltransferase | HYXN + PRPP → PPi + H+ + IMP | cytosol | 2.4.2.8 | mpm:MPNA6720 | -
rxn30907_c: 5'-AMP nucleotidase | IMP + H2O ⇌ Inosine + Phosphate | cytosol | 3.1.3.5, 3.1.3.99 | upr:UP3_c0081 | -
rxn00833_c: 5'-Inosinate phosphoribohydrolase | H2O + IMP ⇌ HYXN + ribose-5-phosphate | cytosol | 3.2.2.12 | - | -
rxn01358_c: Inosine:Phosphate Alpha-D-Ribosyltransferase | HYXN + Ribose 1-phosphate → Phosphate + Inosine | cytosol | 2.4.2.1, 2.4.2.15 | mpm:MPNA0620 | -
rxn01985_c: Deoxyinosine:orthophosphate ribosyltransferase | HYXN + deoxyribose-1-phosphate → Deoxyinosine + Phosphate | cytosol | 2.4.2.1, 2.4.2.4 | mpm:MPNA0620 | -
rxn33382_c: Xanthosine:Orthophosphate Ribosyltransferase | XAN + Ribose 1-phosphate → Phosphate + Xanthosine | cytosol | 2.4.2.-, 2.4.2.1 | mpm:MPNA0620 | -
rxn30189_c: Purine Nucleoside Phosphorylase | Guanine + Ribose 1-phosphate → Phosphate + Guanosine | cytosol | 2.4.2.1, 2.4.2.15 | mpm:MPNA0620 | -
rxn31973_c: 5'-Nucleotidase | H2O + AMP → Adenosine + Phosphate | cytosol | 3.1.3.5 | upr:UP3_c0081 | -
rxn32378_c: 2'-Deoxyguanosine 5'-monophosphate phosphohydrolase | dGMP + H2O → Deoxyguanosine + Phosphate | cytosol | 3.1.3.5 | upr:UP3_c0081 | -
rxn37674_c: ATP:carbamate phosphotransferase | ADP + 2 H+ + Carbamoylphosphate → CO2 + NH3 + ATP | cytosol | 2.7.2.2 | mpn:MPN307 | -
rxn32386_c: Diphosphate 5-Phospho-Alpha-D-Ribosyltransferase | Guanine + PRPP → PPi + H+ + GMP | cytosol | 2.4.2.22, 2.4.2.7, 2.4.2.8 | mpm:MPNA6720 or mpn:MPN395 or syf:Synpcc7942_2454 | -
rxn32176_c: Guanylate Kinase | ATP + H+ + GMP ⇌ ADP + GDP | cytosol | 2.7.4.8 | mpj:MPNE_0278 | -
rxn33365_c: Xmp:Pyrophosphate Phosphoribosyltransferase | XAN + PRPP → PPi + H+ + XMP | cytosol | 2.4.2.22, 2.4.2.8 | mpm:MPNA6720 | -
rxn33762_c: Xanthosine 5'-Phosphate Phosphohydrolase | XMP + H2O → Xanthosine + Phosphate | cytosol | 3.1.3.5 | upr:UP3_c0081 | -
rxn33490_c: Sulfate Adenylyltransferase | APS + PPi → Sulfate + ATP | cytosol | 2.7.7.4 | bsym:CIT39_26695 or alus:STSP2_01044 or ppse:BN5_3491 or noa:BKM31_10935 | -
rxn27688_c: Adenylylsulfate Kinase | ATP + APS ⇌ 3-phosphoadenylylsulfate + ADP + H+ | cytosol | 2.7.1.25 | bsym:CIT39_26695 or alus:STSP2_01044 or ppse:BN5_3491 or noa:BKM31_10935 | -
rxn03039_c: 1-(5'-Phosphoribosyl)-5-Amino-4-Imidazolecarboxamide:Pyrophosphate Phosphoribosyltransferase | 5-Amino-4-imidazolecarboxyamide + PRPP → AICAR + PPi + H+ | cytosol | 2.4.2.7 | mpn:MPN395 or syf:Synpcc7942_2454 | -
rxn03137_c: 10-Formyltetrahydrofolate:5'-Phosphoribosyl-5-Amino-4-Imidazolecarboxamide Formyltransferase | 10-Formyltetrahydrofolate + AICAR ⇌ FAICAR + Tetrahydrofolate | cytosol | 2.1.2.3 | - | -
rxn00832_c: IMP 1,2-hydrolase (decyclizing) | FAICAR → H2O + IMP | cytosol | 2.1.2.3, 3.5.4.10 | - | -
rxn38266_c: AMP polynucleotidylexotransferase | PPi → ATP | cytosol | 2.7.7.19, 2.7.7.48, 2.7.7.6 | mfv:Mfer_0442 or mpm:MPNA5160 or mpj:MPNE_0603 or mpn:MPN024 or mpm:MPNA1910 | -
rxn05846_c: Gtp:Rna Guanylyltransferase (Dna-Directed) | PPi → GTP | cytosol | 2.7.7.48, 2.7.7.6 | mfv:Mfer_0442 or mpm:MPNA5160 or mpj:MPNE_0603 or mpn:MPN024 or mpm:MPNA1910 | -
rxn38233_c: 3.6.4.9-RXN | H2O + ATP → ADP + Phosphate + H+ | cytosol | 3.6.1.15, 3.6.1.3, 3.6.1.5 | mic:Mic7113_6274 | -
rxn05816_c: Deoxyadenosine 5'-Triphosphate:Dna Deoxynucleotidyltransferase (Dna-Directed) | PPi → dATP | cytosol | 2.7.7.7 | cts:Ctha_0031 or mpm:MPNA0010 or mpj:MPNE_0523 or mpm:MPNA3780 or mpm:MPNA6180 or mpn:MPN007 or mpn:MPN379 or mpj:MPNE_0037 | -
rxn05817_c: Deoxyguanosine 5'-Triphosphate:Dna Deoxynucleotidyltransferase (Dna-Directed) | PPi → dGTP | cytosol | 2.7.7.7 | cts:Ctha_0031 or mpm:MPNA0010 or mpj:MPNE_0523 or mpm:MPNA3780 or mpm:MPNA6180 or mpn:MPN007 or mpn:MPN379 or mpj:MPNE_0037 | -
rxn33062_c: Guanosine-3',5'-bis(diphosphate) 3'-pyrophosphohydrolase | Guanosine 3',5'-bis(diphosphate) + H2O → GDP + PPi | cytosol | 3.1.7.2 | mpm:MPNA3970 | -
rxn33193_c: Gtp Diphosphokinase | ATP + GTP ⇌ Guanosine 5'-triphosphate,3'-diphosphate + AMP + 2 H+ | cytosol | 2.7.6.5 | mpm:MPNA3970 | -
rxn35431_c: APS:ATP adenylyltransferase | ATP + APS → AppppA + Sulfate + H+ | cytosol | 2.7.7.53 | marm:YQ22_15820 | -
rxn35428_c: ADP:ATP adenylyltransferase | ATP + ADP → Phosphate + H+ + AppppA | cytosol | 2.7.7.53 | marm:YQ22_15820 | -
rxn01446_c: Deoxyguanosine:orthophosphate ribosyltransferase | Guanine + deoxyribose-1-phosphate → Phosphate + Deoxyguanosine | cytosol | 2.4.2.1, 2.4.2.4 | mpm:MPNA0620 | -